m9-EX_glyc_e5.0-deletion_Ar2Context_Model (extrevaro/e-merlin): Lipopolysaccharide Biosynthesis / Recycling
Organism: Escherichia coli str. K-12 substr. MG1655
40 reactions and 40 genes.
The model file names no subsystems; reactions are grouped by the subsystem or pathway that their identifiers have in BiGG, VMH, KEGG or MetaCyc, so a group may be only a fragment of its pathway.

1. 3-deoxy -D-manno-octulosonic -acid 8-phosphate synthase, EC 2.5.1.55
   D-Arabinose 5-phosphate + H2O + Phosphoenolpyruvate -> 3-Deoxy-D-manno-octulosonate 8-phosphate + Phosphate  (cytosol)
   Genes: kdsA [b1215]

2. 3-deoxy-manno-octulosonate-8-phosphatase, EC 3.1.3.45
   H2O + 3-Deoxy-D-manno-octulosonate 8-phosphate -> 3-Deoxy-D-manno-2-octulosonate + Phosphate  (cytosol)
   Genes: kdsC [b3198]

3. 3-deoxy-manno-octulosonate cytidylyltransferase, EC 2.7.7.38
   CTP C9H12N3O14P3 + 3-Deoxy-D-manno-2-octulosonate -> CMP-3-deoxy-D-manno-octulosonate + Diphosphate  (cytosol)
   Genes: kdsB [b0918]

4. 3-deoxy-D-manno-octulosonic acid transferase, EC 2.4.99.12
   CMP-3-deoxy-D-manno-octulosonate + 2,3,2'3'-Tetrakis(beta-hydroxymyristoyl)-D-glucosaminyl-1,6-beta-D-glucosamine 1,4'-bisphosphate -> CMP C9H12N3O8P + H+ + KDO-lipid IV(A)  (cytosol)
   Genes: waaA [b3633]

5. 3-deoxy-D-manno-octulosonic acid transferase, EC 2.4.99.13
   CMP-3-deoxy-D-manno-octulosonate + KDO-lipid IV(A) -> CMP C9H12N3O8P + H+ + KDO(2)-lipid IV(A)  (cytosol)
   Genes: waaA [b3633]

6. Endotoxin Synthesis (lauroyl transferase), EC 2.3.1.241
   Dodecanoyl-ACP (n-C12:0ACP) + KDO(2)-lipid IV(A) -> Acyl carrier protein + KDO(2)-lipid IV(A) with laurate  (cytosol)
   Genes: lpxL [b1054]

7. UDP-N-acetylglucosamine acyltransferase, EC 2.3.1.129
   (R)-3-Hydroxytetradecanoyl-[acyl-carrier protein] + UDP-N-acetyl-D-glucosamine <-> Acyl carrier protein + UDP-3-O-(3-hydroxytetradecanoyl)-N-acetylglucosamine  (cytosol)
   Genes: lpxA [b0181] and acpP [b1094]

8. UDP-3-O-acetylglucosamine deacetylase, EC 3.5.1.108
   H2O + UDP-3-O-(3-hydroxytetradecanoyl)-N-acetylglucosamine -> Acetate + UDP-3-O-(3-hydroxytetradecanoyl)-D-glucosamine  (cytosol)
   Genes: lpxC [b0096]

9. UDP-3-O-(3-hydroxymyristoyl)glucosamine acyltransferase, EC 2.3.1.191
   (R)-3-Hydroxytetradecanoyl-[acyl-carrier protein] + UDP-3-O-(3-hydroxytetradecanoyl)-D-glucosamine -> Acyl carrier protein + H+ + UDP-2,3-bis(3-hydroxytetradecanoyl)glucosamine  (cytosol)
   Genes: lpxD [b0179]

10. Lipid A disaccaride synthase, EC 2.4.1.182
   2,3-Bis(3-hydroxytetradecanoyl)-beta-D-glucosaminyl 1-phosphate + UDP-2,3-bis(3-hydroxytetradecanoyl)glucosamine -> H+ + Lipid A Disaccharide + UDP C9H11N2O12P2  (cytosol)
   Genes: lpxB [b0182]

11. Tetraacyldisaccharide 4'kinase, EC 2.7.1.130
   ATP C10H12N5O13P3 + Lipid A Disaccharide -> ADP C10H12N5O10P2 + H+ + 2,3,2'3'-Tetrakis(beta-hydroxymyristoyl)-D-glucosaminyl-1,6-beta-D-glucosamine 1,4'-bisphosphate  (cytosol)
   Genes: lpxK [b0915]

12. UDP-sugar hydrolase, EC 3.6.1.54
   H2O + UDP-2,3-bis(3-hydroxytetradecanoyl)glucosamine -> 2 H+ + 2,3-Bis(3-hydroxytetradecanoyl)-beta-D-glucosaminyl 1-phosphate + UMP C9H11N2O9P  (cytosol)
   Genes: lpxH [b0524]

13. Endotoxin Synthesis (myristoyl transferase), EC 2.3.1.243
   KDO(2)-lipid IV(A) with laurate + Myristoyl-ACP (n-C14:0ACP) -> Acyl carrier protein + KDO(2)-lipid (A)  (cytosol)
   Genes: lpxM [b1855]

14. Heptosyltransferase I (LPS core synthesis), EC 2.4
   ADP-L-glycero-D-manno-heptose + KDO(2)-lipid (A) -> ADP C10H12N5O10P2 + H+ + Heptosyl-kdo2-lipidA  (cytosol)
   Genes: waaC [b3621]

15. Heptosyltransferase II (LPS core synthesis), EC 2
   ADP-L-glycero-D-manno-heptose + Heptosyl-kdo2-lipidA -> ADP C10H12N5O10P2 + H+ + Heptosyl-heptosyl-kdo2-lipidA  (cytosol)
   Genes: waaF [b3620]

16. LPS heptose kinase I (LPS core synthesis)
   ATP C10H12N5O13P3 + Heptosyl-heptosyl-kdo2-lipidA -> ADP C10H12N5O10P2 + H+ + Phospho-heptosyl-heptosyl-kdo2-lipidA  (cytosol)
   Genes: waaP [b3630]

17. Heptosyltransferase III (LPS core synthesis)
   ADP-L-glycero-D-manno-heptose + Phospho-heptosyl-heptosyl-kdo2-lipidA -> ADP C10H12N5O10P2 + H+ + Heptosyl-phospho-heptosyl-heptosyl-kdo2-lipidA  (cytosol)
   Genes: waaQ [b3632]

18. LPS heptose kinase II (LPS core synthesis)
   ATP C10H12N5O13P3 + Heptosyl-phospho-heptosyl-heptosyl-kdo2-lipidA -> ADP C10H12N5O10P2 + H+ + Phospho-heptosyl-phospho-heptosyl-heptosyl-kdo2-lipidA  (cytosol)
   Genes: waaY [b3625]

19. 3-deoxy-D-manno-octulosonic acid transferase III (LPS core biosynthesis)
   CMP-3-deoxy-D-manno-octulosonate + Phospho-heptosyl-phospho-heptosyl-heptosyl-kdo2-lipidA -> CMP C9H12N3O8P + H+ + Kdo-phospho-heptosyl-phospho-heptosyl-heptosyl-kdo2-lipidA  (cytosol)
   Genes: waaZ [b3624]

20. Rhamnosyltransferase I (LPS core biosynthesis)
   DTDP-L-rhamnose + Kdo-phospho-heptosyl-phospho-heptosyl-heptosyl-kdo2-lipidA -> DTDP C10H13N2O11P2 + H+ + Inner core oligosaccharide lipid A (E coli)  (cytosol)
   Genes: waaS [b3629]

21. Glucosyltransferase I (LPS core synthesis)
   Inner core oligosaccharide lipid A (E coli) + UDPglucose -> Glucosyl-inner core oligosaccharide lipid A + H+ + UDP C9H11N2O12P2  (cytosol)
   Genes: waaG [b3631]

22. Galactosyltransferase I (LPS core synthesis)
   Glucosyl-inner core oligosaccharide lipid A + UDPglucose -> Galactosyl-glucosyl-inner core oligosaccharide lipid A + H+ + UDP C9H11N2O12P2  (cytosol)
   Genes: waaB [b3628]

23. Glucosyltransferase II (LPS core synthesis)
   Galactosyl-glucosyl-inner core oligosaccharide lipid A + UDPglucose -> Glucosyl-galactosyl-glucosyl-inner core oligosaccharide lipid A + H+ + UDP C9H11N2O12P2  (cytosol)
   Genes: waaO [b3627]

24. Glucosyltransferase III (LPS core synthesis)
   Glucosyl-galactosyl-glucosyl-inner core oligosaccharide lipid A + UDPglucose -> Glucosyl-glucosyl-galactosyl-glucosyl-inner core oligosaccharide lipid A + H+ + UDP C9H11N2O12P2  (cytosol)
   Genes: waaJ [b3626]

25. Heptosyltransferase IV (LPS core synthesis), EC 2.4.1.56
   ADP-L-glycero-D-manno-heptose + Glucosyl-glucosyl-galactosyl-glucosyl-inner core oligosaccharide lipid A -> ADP C10H12N5O10P2 + Core oligosaccharide lipid A + H+  (cytosol)
   Genes: waaU [b3623]

26. Core oligosaccharide lipid A transport via ABC system (periplasm)
   ATP C10H12N5O13P3 [cytosol] + Core oligosaccharide lipid A [cytosol] + H2O [cytosol] -> ADP C10H12N5O10P2 [cytosol] + Core oligosaccharide lipid A [periplasm] + H+ [cytosol] + Phosphate [cytosol]
   Genes: msbA [b0914]

27. Core oligosaccharide lipid A transport via ABC system (periplasm to extracellular)
   ATP C10H12N5O13P3 [cytosol] + Core oligosaccharide lipid A [periplasm] + H2O [cytosol] -> ADP C10H12N5O10P2 [cytosol] + Core oligosaccharide lipid A [extracellular space] + H+ [cytosol] + Phosphate [cytosol]
   Genes: lptC [b3199] and lptA [b3200] and lptB [b3201] and lptF [b4261] and lptG [b4262]

28. Core oligosaccharide lipid A:hexadecanoate transferase (n-C16:0) (extracellular membrane)
   Core oligosaccharide lipid A + H+ + Hexadecanoate (n-C16:0) -> H2O + Hepta-acylated core oligosaccharide lipid A (E. coli)  (extracellular space)
   Genes: pagP [b0622]

29. Lipid A:hexadecanoate transferase (n-C16:0) (extracellular membrane)
   H+ + Hexadecanoate (n-C16:0) + KDO(2)-lipid (A) -> H2O + Hepta-acylated KDO(2)-lipid (A)  (extracellular space)
   Genes: pagP [b0622]

30. Phosphoethanolamine transferase (c-C16:1)
   KDO(2)-lipid (A) + Phosphatidylethanolamine (dihexadec-9enoyl, n-C16:1) -> 1,2-Diacyl-sn-glycerol (dihexadec-9-enoyl, n-C16:1) + Phosphoethanolamine KDO(2)-lipid (A)  (periplasm)
   Genes: eptB [b3546]

31. Phosphoethanolamine transferase (c-C16:1)
   KDO(2)-lipid (A) + Phosphatidylethanolamine (dioctadec-11-enoyl, n-C18:1) -> 1,2-Diacyl-sn-glycerol (dioctadec-11-enoyl, n-C18:1) + Phosphoethanolamine KDO(2)-lipid (A)  (periplasm)
   Genes: eptB [b3546]

32. Sedoheptulose 7-phosphate isomerase, EC 5.3.1.28
   Sedoheptulose 7-phosphate -> D-Glycero-D-manno-heptose 7-phosphate  (cytosol)
   Genes: gmhA [b0222]

33. D-glycero-D-manno-heptose 7-phosphate kinase
   ATP C10H12N5O13P3 + D-Glycero-D-manno-heptose 7-phosphate -> ADP C10H12N5O10P2 + D-Glycero-D-manno-heptose 1,7-bisphosphate + H+  (cytosol)
   Genes: hldE [b3052]

34. D-glycero-D-manno-heptose 1,7-bisphosphate phosphatase
   D-Glycero-D-manno-heptose 1,7-bisphosphate + H2O -> D-Glycero-D-manno-heptose 1-phosphate + Phosphate  (cytosol)
   Genes: gmhB [b0200]

35. D-glycero-D-manno-hepose 1-phosphate adenyltransferase, EC 2.7.7.70
   ATP C10H12N5O13P3 + D-Glycero-D-manno-heptose 1-phosphate + H+ -> ADP-D-glycero-D-manno-heptose + Diphosphate  (cytosol)
   Genes: hldE [b3052]

36. ADP-D-glycero-D-manno-heptose epimerase, EC 5.1.3.20
   ADP-D-glycero-D-manno-heptose -> ADP-L-glycero-D-manno-heptose  (cytosol)
   Genes: rfaD [b3619]

37. UDP-glucuronate C-4'' decarboxylase, EC 1.1.1.305
   Nicotinamide adenine dinucleotide + UDP-D-glucuronate -> CO2 + Nicotinamide adenine dinucleotide - reduced + UDP-4-keto-pyranose  (cytosol)
   Genes: arnA [b2255]

38. UDP-4''-ketopentose:UDP-4-amino-4-deoxy-L-arabinose aminotransferase, EC 2.6.1.87
   L-Glutamate + UDP-4-keto-pyranose <-> 2-Oxoglutarate + Uridine 5''-diphospho-{beta}-4-deoxy-4-amino-L-arabinose  (cytosol)
   Genes: arnB [b2253]

39. UDP-L-Ara4N formyltransferase, EC 2.1.2.13
   10-Formyltetrahydrofolate + Uridine 5''-diphospho-{beta}-4-deoxy-4-amino-L-arabinose -> H+ + 5,6,7,8-Tetrahydrofolate + Uridine 5''-diphospho-{beta}-4-deoxy-4-formamido-L-arabinose  (cytosol)
   Genes: arnA [b2255]

40. Undecaprenyl phosphate-L-Ara4FN formylase
   H2O + Undecaprenyl phosphate-4-amino-4-formyl-L-arabinose -> Formate + Undecaprenyl phosphate-4-amino-4-deoxy-L-arabinose  (cytosol)
   Genes: arnD [b2256]